One subsystem of AGORA2 Pseudomonas aeruginosa DK2, a genome-scale metabolic model of Pseudomonas aeruginosa DK2, version 2.01: 3 reactions and 5 genes.
Reactions are grouped by the subsystem they have in other AGORA2 strains.

1. 2-dehydro-3-deoxy-6-phosphogalactonate aldolase, EC 4.1.2.21
   2-Dehydro-3-deoxy-D-galactonate 6-phosphate ⇌ Glyceraldehyde 3-phosphate + Pyruvate  (cytoplasm)
   Genes: PADK2_RS02950 or WP_003099587.1

2. UTP-Glucose-1-Phosphate Uridylyltransferase, EC 2.7.7.9
   D-Glucose 1-phosphate + H+ + UTP ⇌ Diphosphate + UDPglucose  (cytoplasm)
   Genes: WP_003088639.1 or PADK2_RS15520

3. UDPglucose 4-Epimerase, EC 5.1.3.2
   UDPglucose ⇌ UDP-D-galactose(2-)  (cytoplasm)
   Genes: PADK2_RS04055

Subsystem: Galactose metabolism